BiGGr 562_60261: Oxidative Phosphorylation
Organism: Escherichia coli (genome 562.60261)
52 reactions and 105 genes.
The model file names no subsystems; reactions are grouped by the subsystem or pathway that their identifiers have in BiGG, VMH, KEGG or MetaCyc, so a group may be only a fragment of its pathway.

- sn-glycerol 3-phosphate(2-) + ubiquinone-8 → glycerone phosphate(2-) + ubiquinol-8 in the cytosol. glycerol-3-phosphate dehydrogenase (ubiquinone-8), encoded by (GGGBLJAH_02788 and GGGBLJAH_02787 and GGGBLJAH_02786) or GGGBLJAH_03986. Rhea 28751.
- gamma-butyrobetainyl-CoA(3-) + (R)-carnitine ⇌ (R)-carnitinyl-CoA(3-) + 4-(trimethylammonio)butanoate in the cytosol. gamma-butyrobetainyl-CoA: carnitine CoA transferase (EC 2.8.3.21), encoded by GGGBLJAH_00561. Rhea 28418.
- (R)-carnitine + (E)-4-(trimethylammonio)but-2-enoyl-CoA(3-) ⇌ (R)-carnitinyl-CoA(3-) + (E)-4-(trimethylammonio)but-2-enoate in the cytosol. crotonobetainyl-CoA: carnitine CoA transferase (EC 2.8.3.21), encoded by GGGBLJAH_00561. Rhea 28526.
- (R)-carnitinyl-CoA(3-) ⇌ (E)-4-(trimethylammonio)but-2-enoyl-CoA(3-) + water in the cytosol. Carnityl-CoA dehydratse (EC 4.2.1.149), encoded by GGGBLJAH_00559. Rhea 28338.
- (R)-carnitinyl-CoA(3-) ⇌ (S)-carnitinyl-CoA(3-) in the cytosol. carnitine-CoA racemase (EC 5.1.1), encoded by GGGBLJAH_00559. Rhea 30539.
- ATP(4-) + coenzyme A(4-) + (E)-4-(trimethylammonio)but-2-enoate → ADP(3-) + (E)-4-(trimethylammonio)but-2-enoyl-CoA(3-) + hydrogenphosphate in the cytosol. Crotonobetaine-CoA Ligase, encoded by GGGBLJAH_00560.
- ADP(3-) [cytosol] + 4 hydron [periplasm] + hydrogenphosphate [cytosol] ⇌ ATP(4-) [cytosol] + water [cytosol] + 3 hydron [cytosol]. ATP synthase (four protons for one ATP) (periplasm) (EC 3.6.3.14), encoded by (GGGBLJAH_04345 and (GGGBLJAH_04337 and GGGBLJAH_04339 and GGGBLJAH_04341 and GGGBLJAH_04340 and GGGBLJAH_04338) and (GGGBLJAH_04344 and GGGBLJAH_04342 and GGGBLJAH_04343)) or ((GGGBLJAH_04337 and GGGBLJAH_04339 and GGGBLJAH_04341 and GGGBLJAH_04340 and GGGBLJAH_04338) and (GGGBLJAH_04344 and GGGBLJAH_04342 and GGGBLJAH_04343)).
- ATP(4-) + diphosphate(3-) → ADP(3-) + triphosphate(4-) in the cytosol. polyphosphate kinase, encoded by GGGBLJAH_03018. Rhea 29423.
- ATP(4-) + hydrogenphosphate → ADP(3-) + diphosphate(3-) in the cytosol. polyphosphate kinase, encoded by GGGBLJAH_03018. Rhea 29431.
- ATP(4-) + coenzyme A(4-) + (S)-carnitine → ADP(3-) + (S)-carnitinyl-CoA(3-) + hydrogenphosphate in the cytosol. D-Carnitine-CoA Ligase, encoded by GGGBLJAH_00560. Rhea 30543.
- ATP(4-) + coenzyme A(4-) + (R)-carnitine → ADP(3-) + (R)-carnitinyl-CoA(3-) + hydrogenphosphate in the cytosol. Carnitine-CoA Ligase, encoded by GGGBLJAH_00562.
- 2-demethylmenaquinone-8 + hydron + NADH(2-) → 2-demethylmenaquinol-8 + NAD(1-) in the cytosol. NADH dehydrogenase (demethylmenaquinone-8 & 0 protons), encoded by GGGBLJAH_01676 or GGGBLJAH_01580 or GGGBLJAH_00569 or GGGBLJAH_04318. Rhea 30507.
- 2-demethylmenaquinol-8 + hydron + trimethylamine N-oxide → 2-demethylmenaquinone-8 + water + trimethylammonium in the cytosol. Trimethylamine N-oxide reductase (demethylmenaquinol 8), encoded by GGGBLJAH_01479 and GGGBLJAH_01480 and GGGBLJAH_01478. Rhea 30583.
- 2-demethylmenaquinone-8 + sn-glycerol 3-phosphate(2-) → 2-demethylmenaquinol-8 + glycerone phosphate(2-) in the cytosol. glycerol-3-phosphate dehydrogenase (demethylmenaquinone-8) (EC 1.1.99.5), encoded by GGGBLJAH_02788 and GGGBLJAH_02787 and GGGBLJAH_02786.
- 2-demethylmenaquinol-8 + dimethyl sulfoxide → 2-demethylmenaquinone-8 + dimethyl sulfide + water in the cytosol. Dimethyl sulfoxide reductase (Demethylmenaquinol 8), encoded by GGGBLJAH_01479 and GGGBLJAH_01480 and GGGBLJAH_01478. Rhea 30587.
- 2-demethylmenaquinone-8 + hydron + NADPH(4-) → 2-demethylmenaquinol-8 + NADP(3-) in the cytosol. NADPH Quinone Reductase (2-Demethylmenaquinone-8), encoded by GGGBLJAH_03614. Rhea 30511.
- 2-demethylmenaquinol-8 [cytosol] + hydron [periplasm] + trimethylamine N-oxide [periplasm] → 2-demethylmenaquinone-8 [cytosol] + water [periplasm] + trimethylammonium [periplasm]. Trimethylamine N-oxide reductase (demethylmenaquinol 8) (periplasm), encoded by (GGGBLJAH_01573 and GGGBLJAH_01572) or (GGGBLJAH_02435 and GGGBLJAH_02436).
- 2-demethylmenaquinone-8 [cytosol] + dihydrogen [cytosol] + 2 hydron [cytosol] → 2-demethylmenaquinol-8 [cytosol] + 2 hydron [periplasm]. Hydrogenase (Demethylmenaquinone-8: 2 protons) (periplasm) (EC 1.18.99.1), encoded by (GGGBLJAH_01557 and GGGBLJAH_01558 and GGGBLJAH_01556) or (GGGBLJAH_03588 and GGGBLJAH_03591 and GGGBLJAH_03590 and GGGBLJAH_03589).
- 2-demethylmenaquinol-8 [cytosol] + dimethyl sulfoxide [periplasm] → 2-demethylmenaquinone-8 [cytosol] + dimethyl sulfide [periplasm] + water [periplasm]. Dimethyl sulfoxide reductase (Demethylmenaquinol 8) (periplasm), encoded by GGGBLJAH_02435 and GGGBLJAH_02436.
- 2-demethylmenaquinone-8 [cytosol] + 4 hydron [cytosol] + NADH(2-) [cytosol] → 2-demethylmenaquinol-8 [cytosol] + 3 hydron [periplasm] + NAD(1-) [cytosol]. NADH dehydrogenase (demethylmenaquinone-8 & 3 protons) (periplasm) (EC 1.6.5.3), encoded by GGGBLJAH_02822 and GGGBLJAH_02820 and GGGBLJAH_02827 and GGGBLJAH_02825 and GGGBLJAH_02821 and GGGBLJAH_02831 and GGGBLJAH_02819 and GGGBLJAH_02830 and GGGBLJAH_02826 and GGGBLJAH_02824 and GGGBLJAH_02829 and GGGBLJAH_02823 and GGGBLJAH_02828.
- 2 hydron [periplasm] + NADH(2-) [cytosol] + NADP(3-) [cytosol] → 2 hydron [cytosol] + NAD(1-) [cytosol] + NADPH(4-) [cytosol]. NAD(P) transhydrogenase (periplasm) (EC 1.6.1.1), encoded by GGGBLJAH_02140 and GGGBLJAH_02141.
- hydron + menaquinone-8 + NADH(2-) → menaquinol-8 + NAD(1-) in the cytosol. NADH dehydrogenase (menaquinone-8 & 0 protons), encoded by GGGBLJAH_01676 or GGGBLJAH_04318 or GGGBLJAH_00569 or GGGBLJAH_01580. Rhea 29243.
- dimethyl sulfoxide + menaquinol-8 → dimethyl sulfide + water + menaquinone-8 in the cytosol. Dimethyl sulfoxide reductase (Menaquinol 8), encoded by (GGGBLJAH_02127 and GGGBLJAH_02128 and GGGBLJAH_02126 and GGGBLJAH_02125) or (GGGBLJAH_01479 and GGGBLJAH_01480 and GGGBLJAH_01478). Rhea 29203.
- sn-glycerol 3-phosphate(2-) + menaquinone-8 → glycerone phosphate(2-) + menaquinol-8 in the cytosol. glycerol-3-phosphate dehydrogenase (menaquinone-8), encoded by GGGBLJAH_02788 and GGGBLJAH_02787 and GGGBLJAH_02786. Rhea 29223.
- hydron + menaquinol-8 + trimethylamine N-oxide → water + menaquinone-8 + trimethylammonium in the cytosol. Trimethylamine N-oxide reductase (menaquinol 8), encoded by (GGGBLJAH_01479 and GGGBLJAH_01480 and GGGBLJAH_01478) or (GGGBLJAH_02127 and GGGBLJAH_02128 and GGGBLJAH_02126 and GGGBLJAH_02125). Rhea 29279.
- dihydrogen [cytosol] + 2 hydron [cytosol] + menaquinone-8 [cytosol] → 2 hydron [periplasm] + menaquinol-8 [cytosol]. Hydrogenase (menaquinone8: 2 protons) (periplasm), encoded by (GGGBLJAH_01557 and GGGBLJAH_01558 and GGGBLJAH_01556) or (GGGBLJAH_03588 and GGGBLJAH_03591 and GGGBLJAH_03590 and GGGBLJAH_03589).
- hydron [periplasm] + menaquinol-8 [cytosol] + trimethylamine N-oxide [periplasm] → water [periplasm] + menaquinone-8 [cytosol] + trimethylammonium [periplasm]. Trimethylamine N-oxide reductase (menaquinol 8) (periplasm), encoded by (GGGBLJAH_01573 and GGGBLJAH_01572) or (GGGBLJAH_02435 and GGGBLJAH_02436).
- (S)-lactate + menaquinone-8 → menaquinol-8 + pyruvate in the cytosol. L-Lactate dehydrogenase (menaquinone) (EC 1.1.2.3), encoded by (GGGBLJAH_00848 and GGGBLJAH_00850 and GGGBLJAH_00849) or GGGBLJAH_04200.
- 2 hydron [cytosol] + menaquinol-8 [cytosol] + nitrate [cytosol] → water [cytosol] + 2 hydron [periplasm] + menaquinone-8 [cytosol] + nitrite [cytosol]. Nitrate reductase (Menaquinol-8) (periplasm), encoded by (GGGBLJAH_01981 and GGGBLJAH_01982 and GGGBLJAH_01980 and GGGBLJAH_01979) or (GGGBLJAH_01779 and GGGBLJAH_01782 and GGGBLJAH_01781 and GGGBLJAH_01780).
- hydron + menaquinone-8 + NADPH(4-) → menaquinol-8 + NADP(3-) in the cytosol. NADPH Quinone Reductase (Menaquinone-8), encoded by GGGBLJAH_03614. Rhea 29115.
- dimethyl sulfoxide [periplasm] + menaquinol-8 [cytosol] → dimethyl sulfide [periplasm] + water [periplasm] + menaquinone-8 [cytosol]. Dimethyl sulfoxide reductase (Menaquinol 8) (periplasm), encoded by GGGBLJAH_02435 and GGGBLJAH_02436.
- 4 hydron [cytosol] + menaquinone-8 [cytosol] + NADH(2-) [cytosol] → 3 hydron [periplasm] + menaquinol-8 [cytosol] + NAD(1-) [cytosol]. NADH dehydrogenase (menaquinone-8 & 3 protons) (periplasm) (EC 1.6.5.3), encoded by GGGBLJAH_02822 and GGGBLJAH_02820 and GGGBLJAH_02827 and GGGBLJAH_02825 and GGGBLJAH_02821 and GGGBLJAH_02831 and GGGBLJAH_02819 and GGGBLJAH_02830 and GGGBLJAH_02826 and GGGBLJAH_02824 and GGGBLJAH_02829 and GGGBLJAH_02823 and GGGBLJAH_02828.
- 2 hydron [cytosol] + menaquinol-8 [cytosol] + 0.5 dioxygen [cytosol] → water [cytosol] + 2 hydron [periplasm] + menaquinone-8 [cytosol]. cytochrome oxidase bd (menaquinol-8: 2 protons) (periplasm), encoded by GGGBLJAH_01562 and GGGBLJAH_01563.
- formate [periplasm] + 2 hydron [cytosol] + menaquinone-8 [cytosol] → carbon dioxide [periplasm] + hydron [periplasm] + menaquinol-8 [cytosol]. Formate Dehydrogenase (menaquinone-8) (periplasm), encoded by (GGGBLJAH_01988 and GGGBLJAH_01991 and GGGBLJAH_01990) or (GGGBLJAH_04496 and GGGBLJAH_04498 and GGGBLJAH_04495).
- menaquinol-8 + 2 dioxygen → 2 hydron + menaquinone-8 + 2 superoxide in the cytosol. quinol monooxygenase (menaquinol 8), encoded by GGGBLJAH_03615. Rhea 29183.
- Oxidized thioredoxin + hydron + NADPH(4-) → Reduced thioredoxin + NADP(3-) in the cytosol. Thioredoxin reductase (NADPH), encoded by (GGGBLJAH_01472 and GGGBLJAH_04382) or (GGGBLJAH_03101 and GGGBLJAH_01472).
- 5 hydron + 3 NADH(2-) + nitrite → 2 water + 3 NAD(1-) + ammonium in the cytosol. nitrite Reductase (NADH) (EC 1.7.1.15, 1.7.1.4), encoded by GGGBLJAH_03932 and GGGBLJAH_03931.
- NAD(1-) + NADPH(4-) → NADH(2-) + NADP(3-) in the cytosol. NAD transhydrogenase (EC 1.6.1.1, 1.6.1.2, 1.6.1.3), encoded by GGGBLJAH_00078. Rhea 11692.
- hydron + NADH(2-) + ubiquinone-8 → NAD(1-) + ubiquinol-8 in the cytosol. NADH dehydrogenase (ubiquinone-8 ), encoded by GGGBLJAH_01676 or GGGBLJAH_00569 or GGGBLJAH_04318 or GGGBLJAH_01580. Rhea 29107.
- 4 hydron [cytosol] + NADH(2-) [cytosol] + ubiquinone-8 [cytosol] → 3 hydron [periplasm] + NAD(1-) [cytosol] + ubiquinol-8 [cytosol]. NADH dehydrogenase (ubiquinone-8 & 3 protons) (periplasm) (EC 1.6.5.3), encoded by GGGBLJAH_03399.
- 2 hydron [cytosol] + 0.5 dioxygen [cytosol] + ubiquinol-8 [cytosol] → water [cytosol] + 2 hydron [periplasm] + ubiquinone-8 [cytosol]. cytochrome oxidase bd (ubiquinol-8: 2 protons) (periplasm), encoded by (GGGBLJAH_01562 and GGGBLJAH_01563) or (GGGBLJAH_01312 and GGGBLJAH_01311 and GGGBLJAH_01313).
- hydron + NADPH(4-) + ubiquinone-8 → NADP(3-) + ubiquinol-8 in the cytosol. NADPH Quinone Reductase (Ubiquinone-8), encoded by GGGBLJAH_03614. Rhea 29111.
- 2 hydron [cytosol] + nitrate [cytosol] + ubiquinol-8 [cytosol] → water [cytosol] + 2 hydron [periplasm] + nitrite [cytosol] + ubiquinone-8 [cytosol]. Nitrate reductase (Ubiquinol-8) (periplasm), encoded by (GGGBLJAH_01981 and GGGBLJAH_01982 and GGGBLJAH_01980 and GGGBLJAH_01979) or (GGGBLJAH_01779 and GGGBLJAH_01782 and GGGBLJAH_01781 and GGGBLJAH_01780).
- dihydrogen [cytosol] + 2 hydron [cytosol] + ubiquinone-8 [cytosol] → 2 hydron [periplasm] + ubiquinol-8 [cytosol]. hydrogenase (ubiquinone-8: 2 protons) (periplasm), encoded by (GGGBLJAH_01557 and GGGBLJAH_01558 and GGGBLJAH_01556) or (GGGBLJAH_03588 and GGGBLJAH_03591 and GGGBLJAH_03590 and GGGBLJAH_03589) or (GGGBLJAH_03209 and GGGBLJAH_03210 and GGGBLJAH_03211 and GGGBLJAH_03207 and GGGBLJAH_03208 and GGGBLJAH_03206).
- 4 hydron [cytosol] + 0.5 dioxygen [cytosol] + ubiquinol-8 [cytosol] → water [cytosol] + 4 hydron [periplasm] + ubiquinone-8 [cytosol]. cytochrome oxidase bo3 (ubiquinol-8: 4 protons) (periplasm), encoded by GGGBLJAH_00970 and GGGBLJAH_00969 and GGGBLJAH_00967 and GGGBLJAH_00968.
- formate [periplasm] + 2 hydron [cytosol] + ubiquinone-8 [cytosol] → carbon dioxide [periplasm] + hydron [periplasm] + ubiquinol-8 [cytosol]. formate dehydrogenase (quinone-8) (periplasm), encoded by (GGGBLJAH_04496 and GGGBLJAH_04498 and GGGBLJAH_04495) or (GGGBLJAH_01988 and GGGBLJAH_01991 and GGGBLJAH_01990).
- water + pyruvate + ubiquinone-8 → acetate + carbon dioxide + ubiquinol-8 in the cytosol. pyruvate oxidase, encoded by GGGBLJAH_01455.
- D-glucopyranose [periplasm] + water [periplasm] + ubiquinone-8 [cytosol] → D-gluconate [periplasm] + hydron [periplasm] + ubiquinol-8 [cytosol]. Glucose dehydrogenase (ubiquinone-8 as acceptor) (periplasm), encoded by GGGBLJAH_00645 or GGGBLJAH_01420.
- (S)-lactate + ubiquinone-8 → pyruvate + ubiquinol-8 in the cytosol. L-Lactate dehydrogenase (ubiquinone) (EC 1.1.2.3), encoded by (GGGBLJAH_00850 and GGGBLJAH_00848 and GGGBLJAH_00849) or GGGBLJAH_04200.
- (R)-lactate + ubiquinone-8 → pyruvate + ubiquinol-8 in the cytosol. D-lactate dehydrogenase, encoded by GGGBLJAH_02682. Rhea 29079.
- 2 dioxygen + ubiquinol-8 → 2 hydron + 2 superoxide + ubiquinone-8 in the cytosol. quinol monooxygenase (Ubiquinol-8), encoded by GGGBLJAH_03615. Rhea 29175.
- ubiquinone-8 + succinate(2-) → fumarate(2-) + ubiquinol-8 in the cytosol. succinate dehydrogenase (irreversible), encoded by GGGBLJAH_01290 and GGGBLJAH_01291 and GGGBLJAH_01292 and GGGBLJAH_01293. Rhea 29187.